One subsystem of Results_151012_glucose_0.25_iMM904_NADcorrected_1127_FTHFLm_YPD (tlawrence3/Tasmanian-Devil), a genome-scale metabolic model of Saccharomyces cerevisiae S288C: 3 reactions and 3 genes.
The model file names no subsystems; reactions are grouped by the subsystem or pathway that their identifiers have in BiGG, VMH, KEGG or MetaCyc, so a group may be only a fragment of its pathway.

- GTP + 3 H2O -> 2 5 Diamino 6 hydroxy 4 5 phosphoribosylamino pyrimidine + Formate + 2 H + Diphosphate in the cytosol. GTP cyclohydrolase II, encoded by RIB1 [YBL033C].
- 2 5 Diamino 6 hydroxy 4 5 phosphoribosylamino pyrimidine + H + Nicotinamide adenine dinucleotide phosphate reduced -> 2 5 diamino 6 ribitylamino 4 3H pyrimidinone 5 phosphate + NADP+ in the cytosol. 2 5 diamino 6 ribosylamino 4 3H  pyrimidinone 5  phosphate reductase  nadph, encoded by RIB7 [YBR153W].
- 2 5 diamino 6 ribitylamino 4 3H pyrimidinone 5 phosphate + H2O + H -> 5 Amino 6 5 phosphoribitylamino uracil + Ammonium in the cytosol. 2 5 diamino 6 ribitylamino 4 3H  pyrimidinone 5  phosphate deaminase, encoded by RIB2 [YOL066C].

Genes: RIB7, RIB2, RIB1

Subsystem: Riboflavin metabolism